BPE_RA9 (Devlin-Moyer/macaw): type I lipoteichoic acid biosynthesis (S. aureus)
Organism: an organism or community that the file does not name
4 reactions and 4 genes.

1. D-alanine--[D-alanyl carrier protein] ligase;D-alanine--[D-alanine carrier protein] ligase
   ATP + D-alanine + ACP → AMP + D-Ala-DltC + diphosphate  (system)
   Genes: BP2987

2. undecaprenyl phosphate-N-acetyl-alpha-D-glucosamine transferase
   di-trans,octa-cis-undecaprenyl phosphate + UDP-N-acetyl-alpha-D-glucosamine → N-acetyl-alpha-D-glucosaminyl-phospho-ditrans,octacis-undecaprenol + UDP  (system)
   Genes: BP0399

3. UDP-glucose pyrophosphorylase;UTP-glucose-1-phosphate uridylyltransferase;UTP:glucose-1-phosphate uridylyltransferase;UDP-galactose/glucose pyrophosphorylase;UDP-D-glucose pyrophosphorylase;UTP--glucose-1-phosphate uridylyltransferase;UTPmdashglucose-1-phosphate uridylyltransferase, EC 2.7.7.64, 2.7.7.9
   alpha-D-glucopyranose 1-phosphate + H+ + UTP ⇌ UDP-alpha-D-glucose + diphosphate  (system)
   Genes: BP3403
   Evidence: PMID 16829585

4. phosphatidylglycerophosphate synthase;phosphatidylglycerolphosphate synthase;CDP-diacylglycerol--glycerol-3-phosphate 3-phosphatidyltransferase;CDP-diacylglycerol glycerol-3-phosphate 3-phosphatidyltransferase, EC 2.7.8.5
   CDP-DAG + sn-glycerol 3-phosphate → CMP + 1-(3-sn-phosphatidyl)-sn-glycerol 3-phosphate + H+  (system)
   Genes: BP2082

Genes: BP2987, BP0399, BP3403, BP2082